Metabolic pathways - Megasphaera hexanoica (part 2 of 5)
KEGG pathway mhw01100
Organism: Megasphaera hexanoica (Prokaryotes > Bacteria > other Bacillota > Megasphaera)
Genes are placed on KEGG's reference pathway by orthology. The organism may not use every step.

## Cobalamin biosynthesis, anaerobic, uroporphyrinogen III => sirohydrochlorin => cobyrinate a,c-diamide (module M00924, partly present)
7) Cobalt-precorrin 5A <=> Cobalt-precorrin 5B. Cobalt-precorrin 5A + H2O <=> Cobalt-precorrin 5B + Acetaldehyde (R07772, EC 3.7.1.12). Catalysed by cobalt-precorrin 5A hydrolase: ACT01_08360.
8) Cobalt-precorrin 5B <=> Cobalt-precorrin 6. Cobalt-precorrin 5B + S-Adenosyl-L-methionine <=> Cobalt-precorrin 6 + S-Adenosyl-L-homocysteine (R07773, EC 2.1.1.195). Catalysed by cobalt-precorrin-5B (C1)-methyltransferase: ACT01_08345.
9) Cobalt-precorrin 6 <=> Cobalt-dihydro-precorrin 6. Cobalt-precorrin 6 + NADH + H+ <=> Cobalt-dihydro-precorrin 6 + NAD+ (R05812, EC 1.3.1.106). Catalysed by precorrin-6A/cobalt-precorrin-6A reductase: ACT01_08370.
10) Cobalt-dihydro-precorrin 6 <=> Cobalt-precorrin 7. Cobalt-dihydro-precorrin 6 + S-Adenosyl-L-methionine <=> Cobalt-precorrin 7 + S-Adenosyl-L-homocysteine + CO2 (R07774, EC 2.1.1.196). Catalysed by precorrin-6B C5,15-methyltransferase / cobalt-precorrin-6B C5,C15-methyltransferase: ACT01_08375.
11) Cobalt-precorrin 7 <=> Cobalt-precorrin 8. Cobalt-precorrin 7 + S-Adenosyl-L-methionine <=> Cobalt-precorrin 8 + S-Adenosyl-L-homocysteine (R07775, EC 2.1.1.289). Catalysed by precorrin-6B C5,15-methyltransferase / cobalt-precorrin-6B C5,C15-methyltransferase: ACT01_08375.
12) Cobalt-precorrin 8 <=> Cobyrinate (R05814, EC 5.4.99.60). Catalysed by precorrin-8X/cobalt-precorrin-8 methylmutase: cbiC (ACT01_08385).
13) Cobyrinate <=> Cob(II)yrinate a,c diamide. Cobyrinate + 2 L-Glutamine + 2 ATP + 2 H2O <=> Cob(II)yrinate a,c diamide + 2 L-Glutamate + 2 ADP + 2 Orthophosphate (R05815, EC 6.3.5.11). Catalysed by cobyrinic acid a,c-diamide synthase: ACT01_08380.

## Reductive pentose phosphate cycle (Calvin cycle) (module M00165, partly present)
1) CO2 + D-Ribulose 1,5-bisphosphate <=> 3-Phospho-D-glycerate. Reaction R00024. No gene is listed for this step.
2) 3-Phospho-D-glycerate <=> 3-Phospho-D-glyceroyl phosphate. Reaction R01512 (pgk), as in step 7 of module M00001.
3) 3-Phospho-D-glyceroyl phosphate <=> D-Glyceraldehyde 3-phosphate. Reaction R01061 (ACT01_01165, ACT01_01175, ACT01_01185), as in step 6 of module M00001.
4) D-Glyceraldehyde 3-phosphate <=> Glycerone phosphate. Reaction R01015 (ACT01_01155), as in step 5 of module M00001.
5) D-Glyceraldehyde 3-phosphate + Glycerone phosphate <=> D-Fructose 1,6-bisphosphate. Reaction R01068 (ACT01_11155), as in step 4 of module M00001.
6) D-Fructose 1,6-bisphosphate <=> D-Fructose 6-phosphate. Reaction R00762 (ACT01_01560, ACT01_12040), as in step 8 of module M00003.
7) D-Fructose 6-phosphate + D-Glyceraldehyde 3-phosphate <=> D-Erythrose 4-phosphate + D-Xylulose 5-phosphate (R01067, EC 2.2.1.1). Catalysed by transketolase: ACT01_03430, ACT01_03435, ACT01_06645, ACT01_06650, ACT01_12925, ACT01_12930.
8) D-Erythrose 4-phosphate + Glycerone phosphate <=> Sedoheptulose 1,7-bisphosphate. Sedoheptulose 1,7-bisphosphate <=> Glycerone phosphate + D-Erythrose 4-phosphate (R01829, EC 4.1.2.13). Catalysed by fructose-bisphosphate aldolase, class II: ACT01_11155.
9) From the product of step 7: D-Erythrose 4-phosphate + D-Fructose 6-phosphate <=> Sedoheptulose 7-phosphate + D-Glyceraldehyde 3-phosphate. Reaction R08575. No gene is listed for this step.
10) From the product of step 8: Sedoheptulose 1,7-bisphosphate <=> Sedoheptulose 7-phosphate. Reaction R01845. No gene is listed for this step.
11) Sedoheptulose 7-phosphate + D-Glyceraldehyde 3-phosphate <=> D-Ribose 5-phosphate + D-Xylulose 5-phosphate (R01641, EC 2.2.1.1). Catalysed by transketolase: ACT01_03430, ACT01_03435, ACT01_06645, ACT01_06650, ACT01_12925, ACT01_12930.
12) D-Ribose 5-phosphate <=> D-Ribulose 5-phosphate (R01056, EC 5.3.1.6). Catalysed by ribose 5-phosphate isomerase B: ACT01_07440.
13) From the product of step 11: D-Xylulose 5-phosphate <=> D-Ribulose 5-phosphate. D-Ribulose 5-phosphate <=> D-Xylulose 5-phosphate (R01529, EC 5.1.3.1). Catalysed by ribulose-phosphate 3-epimerase: ACT01_07855.
14) D-Ribulose 5-phosphate <=> D-Ribulose 1,5-bisphosphate. Reaction R01523. No gene is listed for this step.

## Valine/isoleucine biosynthesis, pyruvate => valine / 2-oxobutanoate => isoleucine (module M00019, partly present)
1) Pyruvate <=> (S)-2-Acetolactate. (S)-2-Acetolactate + CO2 <=> 2 Pyruvate (R00226, EC 2.2.1.6). Catalysed by acetolactate synthase I/II/III large subunit: ACT01_02785, ACT01_09300, ACT01_13485; acetolactate synthase I/III small subunit: ACT01_02780, ACT01_13480.
2) (S)-2-Acetolactate <=> 3-Hydroxy-3-methyl-2-oxobutanoic acid (R05071, EC 1.1.1.86). Catalysed by ketol-acid reductoisomerase: ACT01_02790, ACT01_13490.
3) 3-Hydroxy-3-methyl-2-oxobutanoic acid => (R)-2,3-Dihydroxy-3-methylbutanoate. (R)-2,3-Dihydroxy-3-methylbutanoate + NADP+ <=> 3-Hydroxy-3-methyl-2-oxobutanoic acid + NADPH + H+ (R04440, EC 1.1.1.86). Catalysed by ketol-acid reductoisomerase: ACT01_02790, ACT01_13490.
  Alternative to steps 2-3: (S)-2-Acetolactate => (R)-2,3-Dihydroxy-3-methylbutanoate. (R)-2,3-Dihydroxy-3-methylbutanoate + NADP+ <=> (S)-2-Acetolactate + NADPH + H+ (R04439, EC 1.1.1.86). Catalysed by ketol-acid reductoisomerase: ACT01_02790, ACT01_13490.
4) (R)-2,3-Dihydroxy-3-methylbutanoate <=> 3-Methyl-2-oxobutanoic acid. (R)-2,3-Dihydroxy-3-methylbutanoate <=> 3-Methyl-2-oxobutanoic acid + H2O (R04441, EC 4.2.1.9). Catalysed by dihydroxy-acid dehydratase: ACT01_02740, ACT01_02770, ACT01_02970, ACT01_02980, ACT01_04275.
5) 3-Methyl-2-oxobutanoic acid <=> L-Valine. Reaction R01214. No gene is listed for this step.
6) New starting compound: 2-Oxobutanoate <=> (S)-2-Aceto-2-hydroxybutanoate. Pyruvate + 2-Oxobutanoate <=> (S)-2-Aceto-2-hydroxybutanoate + CO2 (R08648, EC 2.2.1.6). Catalysed by acetolactate synthase I/II/III large subunit: ACT01_02785, ACT01_09300, ACT01_13485; acetolactate synthase I/III small subunit: ACT01_02780, ACT01_13480.
7) (S)-2-Aceto-2-hydroxybutanoate <=> (R)-3-Hydroxy-3-methyl-2-oxopentanoate (R05069, EC 1.1.1.86). Catalysed by ketol-acid reductoisomerase: ACT01_02790, ACT01_13490.
8) (R)-3-Hydroxy-3-methyl-2-oxopentanoate => (R)-2,3-Dihydroxy-3-methylpentanoate. (R)-2,3-Dihydroxy-3-methylpentanoate + NADP+ <=> (R)-3-Hydroxy-3-methyl-2-oxopentanoate + NADPH + H+ (R05068, EC 1.1.1.86). Catalysed by ketol-acid reductoisomerase: ACT01_02790, ACT01_13490.
9) (R)-2,3-Dihydroxy-3-methylpentanoate <=> (S)-3-Methyl-2-oxopentanoic acid. (R)-2,3-Dihydroxy-3-methylpentanoate <=> (S)-3-Methyl-2-oxopentanoic acid + H2O (R05070, EC 4.2.1.9). Catalysed by dihydroxy-acid dehydratase: ACT01_02740, ACT01_02770, ACT01_02970, ACT01_02980, ACT01_04275.
10) (S)-3-Methyl-2-oxopentanoic acid <=> L-Isoleucine. Reaction R02199. No gene is listed for this step.

## Histidine biosynthesis, PRPP => histidine (module M00026, partly present)
1) 5-Phospho-alpha-D-ribose 1-diphosphate <=> 1-(5-Phospho-D-ribosyl)-ATP. 1-(5-Phospho-D-ribosyl)-ATP + Diphosphate <=> ATP + 5-Phospho-alpha-D-ribose 1-diphosphate (R01071, EC 2.4.2.17). Catalysed by ATP phosphoribosyltransferase: ACT01_04115; ATP phosphoribosyltransferase regulatory subunit: ACT01_04110.
2) 1-(5-Phospho-D-ribosyl)-ATP <=> Phosphoribosyl-AMP. 1-(5-Phospho-D-ribosyl)-ATP + H2O <=> Phosphoribosyl-AMP + Diphosphate (R04035, EC 3.6.1.31). Catalysed by phosphoribosyl-AMP cyclohydrolase / phosphoribosyl-ATP pyrophosphohydrolase: ACT01_04150.
3) Phosphoribosyl-AMP <=> 5-(5-Phospho-D-ribosylaminoformimino)-1-(5-phosphoribosyl)-imidazole-4-carboxamide. Phosphoribosyl-AMP + H2O <=> 5-(5-Phospho-D-ribosylaminoformimino)-1-(5-phosphoribosyl)-imidazole-4-carboxamide (R04037, EC 3.5.4.19). Catalysed by phosphoribosyl-AMP cyclohydrolase / phosphoribosyl-ATP pyrophosphohydrolase: ACT01_04150.
4) 5-(5-Phospho-D-ribosylaminoformimino)-1-(5-phosphoribosyl)-imidazole-4-carboxamide <=> N-(5'-Phospho-D-1'-ribulosylformimino)-5-amino-1-(5''-phospho-D-ribosyl)-4-imidazolecarboxamide (R04640, EC 5.3.1.16). Catalysed by phosphoribosylformimino-5-aminoimidazole carboxamide ribotide isomerase: ACT01_04140.
5) N-(5'-Phospho-D-1'-ribulosylformimino)-5-amino-1-(5''-phospho-D-ribosyl)-4-imidazolecarboxamide <=> D-erythro-1-(Imidazol-4-yl)glycerol 3-phosphate. N-(5'-Phospho-D-1'-ribulosylformimino)-5-amino-1-(5''-phospho-D-ribosyl)-4-imidazolecarboxamide + L-Glutamine <=> D-erythro-1-(Imidazol-4-yl)glycerol 3-phosphate + 1-(5'-Phosphoribosyl)-5-amino-4-imidazolecarboxamide + L-Glutamate (R04558, EC 4.3.2.10). Catalysed by imidazole glycerol-phosphate synthase subunit HisF: ACT01_04145; imidazole glycerol-phosphate synthase subunit HisH: hisH (ACT01_04135).
6) D-erythro-1-(Imidazol-4-yl)glycerol 3-phosphate <=> 3-(Imidazol-4-yl)-2-oxopropyl phosphate. D-erythro-1-(Imidazol-4-yl)glycerol 3-phosphate <=> 3-(Imidazol-4-yl)-2-oxopropyl phosphate + H2O (R03457, EC 4.2.1.19). Catalysed by imidazoleglycerol-phosphate dehydratase: hisB (ACT01_04130).
7) 3-(Imidazol-4-yl)-2-oxopropyl phosphate <=> L-Histidinol phosphate. L-Histidinol phosphate + 2-Oxoglutarate <=> 3-(Imidazol-4-yl)-2-oxopropyl phosphate + L-Glutamate (R03243, EC 2.6.1.9). Catalysed by histidinol-phosphate aminotransferase: ACT01_02120, ACT01_04125.
8) L-Histidinol phosphate <=> L-Histidinol. Reaction R03013. No gene is listed for this step.
9) L-Histidinol <=> L-Histidinal. L-Histidinol + NAD+ <=> L-Histidinal + NADH + H+ (R03012, EC 1.1.1.23). Catalysed by histidinol dehydrogenase: ACT01_04120.
10) L-Histidinal <=> L-Histidine. L-Histidinal + H2O + NAD+ <=> L-Histidine + NADH + H+ (R01163, EC 1.1.1.23). Catalysed by histidinol dehydrogenase: ACT01_04120.

## De novo purine biosynthesis, PRPP + glutamine => IMP (module M00048, partly present)
1) 5-Phospho-alpha-D-ribose 1-diphosphate + L-Glutamine <=> 5-Phosphoribosylamine. 5-Phosphoribosylamine + Diphosphate + L-Glutamate <=> L-Glutamine + 5-Phospho-alpha-D-ribose 1-diphosphate + H2O (R01072, EC 2.4.2.14). Catalysed by amidophosphoribosyltransferase: ACT01_07215.
2) 5-Phosphoribosylamine <=> 5'-Phosphoribosylglycinamide. ATP + 5-Phosphoribosylamine + Glycine <=> ADP + Orthophosphate + 5'-Phosphoribosylglycinamide (R04144, EC 6.3.4.13). Catalysed by phosphoribosylamine---glycine ligase: ACT01_07235.
3) 5'-Phosphoribosylglycinamide <=> 5'-Phosphoribosyl-N-formylglycinamide. 10-Formyltetrahydrofolate + 5'-Phosphoribosylglycinamide <=> Tetrahydrofolate + 5'-Phosphoribosyl-N-formylglycinamide (R04325, EC 2.1.2.2). Catalysed by phosphoribosylglycinamide formyltransferase 1: ACT01_07225.
4) 5'-Phosphoribosyl-N-formylglycinamide <=> 2-(Formamido)-N1-(5'-phosphoribosyl)acetamidine. ATP + 5'-Phosphoribosyl-N-formylglycinamide + L-Glutamine + H2O <=> ADP + Orthophosphate + 2-(Formamido)-N1-(5'-phosphoribosyl)acetamidine + L-Glutamate (R04463, EC 6.3.5.3). Catalysed by phosphoribosylformylglycinamidine synthase: ACT01_02885.
5) 2-(Formamido)-N1-(5'-phosphoribosyl)acetamidine <=> Aminoimidazole ribotide. ATP + 2-(Formamido)-N1-(5'-phosphoribosyl)acetamidine <=> ADP + Orthophosphate + Aminoimidazole ribotide (R04208, EC 6.3.3.1). Catalysed by phosphoribosylformylglycinamidine cyclo-ligase: ACT01_07220.
6) Aminoimidazole ribotide <=> 5-Carboxyamino-1-(5-phospho-D-ribosyl)imidazole. Reaction R07404. No gene is listed for this step.
7) 5-Carboxyamino-1-(5-phospho-D-ribosyl)imidazole <=> 1-(5-Phospho-D-ribosyl)-5-amino-4-imidazolecarboxylate. Reaction R07405. No gene is listed for this step.
8) 1-(5-Phospho-D-ribosyl)-5-amino-4-imidazolecarboxylate <=> 1-(5'-Phosphoribosyl)-5-amino-4-(N-succinocarboxamide)-imidazole. ATP + 1-(5-Phospho-D-ribosyl)-5-amino-4-imidazolecarboxylate + L-Aspartate <=> ADP + Orthophosphate + 1-(5'-Phosphoribosyl)-5-amino-4-(N-succinocarboxamide)-imidazole (R04591, EC 6.3.2.6). Catalysed by phosphoribosylaminoimidazole-succinocarboxamide synthase: ACT01_07245.
9) 1-(5'-Phosphoribosyl)-5-amino-4-(N-succinocarboxamide)-imidazole <=> 1-(5'-Phosphoribosyl)-5-amino-4-imidazolecarboxamide. 1-(5'-Phosphoribosyl)-5-amino-4-(N-succinocarboxamide)-imidazole <=> Fumarate + 1-(5'-Phosphoribosyl)-5-amino-4-imidazolecarboxamide (R04559, EC 4.3.2.2). Catalysed by adenylosuccinate lyase: ACT01_02830.
10) 1-(5'-Phosphoribosyl)-5-amino-4-imidazolecarboxamide <=> 1-(5'-Phosphoribosyl)-5-formamido-4-imidazolecarboxamide. 10-Formyltetrahydrofolate + 1-(5'-Phosphoribosyl)-5-amino-4-imidazolecarboxamide <=> Tetrahydrofolate + 1-(5'-Phosphoribosyl)-5-formamido-4-imidazolecarboxamide (R04560, EC 2.1.2.3). Catalysed by phosphoribosylaminoimidazolecarboxamide formyltransferase / IMP cyclohydrolase: ACT01_10910.
11) 1-(5'-Phosphoribosyl)-5-formamido-4-imidazolecarboxamide <=> IMP. IMP + H2O <=> 1-(5'-Phosphoribosyl)-5-formamido-4-imidazolecarboxamide (R01127, EC 3.5.4.10). Catalysed by phosphoribosylaminoimidazolecarboxamide formyltransferase / IMP cyclohydrolase: ACT01_10910.

## KDO2-lipid A biosynthesis, Raetz pathway, LpxL-LpxM type (module M00060, partly present)
1) UDP-N-acetyl-alpha-D-glucosamine <=> UDP-3-O-(3-hydroxytetradecanoyl)-N-acetylglucosamine. (3R)-3-Hydroxytetradecanoyl-[acyl-carrier protein] + UDP-N-acetyl-alpha-D-glucosamine <=> Acyl-carrier protein + UDP-3-O-(3-hydroxytetradecanoyl)-N-acetylglucosamine (R04567, EC 2.3.1.129). Catalysed by UDP-N-acetylglucosamine acyltransferase: ACT01_04935.
2) UDP-3-O-(3-hydroxytetradecanoyl)-N-acetylglucosamine <=> UDP-3-O-(3-hydroxytetradecanoyl)-D-glucosamine. UDP-3-O-(3-hydroxytetradecanoyl)-N-acetylglucosamine + H2O <=> UDP-3-O-(3-hydroxytetradecanoyl)-D-glucosamine + Acetate (R04587, EC 3.5.1.108). Catalysed by UDP-3-O-[3-hydroxymyristoyl] N-acetylglucosamine deacetylase: ACT01_04925.
3) UDP-3-O-(3-hydroxytetradecanoyl)-D-glucosamine <=> UDP-2,3-bis(3-hydroxytetradecanoyl)glucosamine. UDP-3-O-(3-hydroxytetradecanoyl)-D-glucosamine + (3R)-3-Hydroxytetradecanoyl-[acyl-carrier protein] <=> UDP-2,3-bis(3-hydroxytetradecanoyl)glucosamine + Acyl-carrier protein (R04550, EC 2.3.1.191). Catalysed by UDP-3-O-[3-hydroxymyristoyl] glucosamine N-acyltransferase: ACT01_01475.
4) UDP-2,3-bis(3-hydroxytetradecanoyl)glucosamine <=> Lipid X. UDP-2,3-bis(3-hydroxytetradecanoyl)glucosamine + H2O <=> UMP + Lipid X (R04549, EC 3.6.1.54). Catalysed by UDP-2,3-diacylglucosamine hydrolase: ACT01_04940.
5) UDP-2,3-bis(3-hydroxytetradecanoyl)glucosamine + Lipid X <=> Lipid A disaccharide. UDP-2,3-bis(3-hydroxytetradecanoyl)glucosamine + Lipid X <=> UDP + Lipid A disaccharide (R04606, EC 2.4.1.182). Catalysed by lipid-A-disaccharide synthase: ACT01_04945.
6) Lipid A disaccharide <=> 2,3,2'3'-Tetrakis(3-hydroxytetradecanoyl)-D-glucosaminyl-1,6-beta-D-glucosamine 1,4'-bisphosphate. ATP + Lipid A disaccharide <=> ADP + 2,3,2'3'-Tetrakis(3-hydroxytetradecanoyl)-D-glucosaminyl-1,6-beta-D-glucosamine 1,4'-bisphosphate (R04657, EC 2.7.1.130). Catalysed by tetraacyldisaccharide 4'-kinase: ACT01_04960.
7) 2,3,2'3'-Tetrakis(3-hydroxytetradecanoyl)-D-glucosaminyl-1,6-beta-D-glucosamine 1,4'-bisphosphate <=> 3-Deoxy-D-manno-octulosonyl-lipid IV(A). 2,3,2'3'-Tetrakis(3-hydroxytetradecanoyl)-D-glucosaminyl-1,6-beta-D-glucosamine 1,4'-bisphosphate + CMP-3-deoxy-D-manno-octulosonate <=> 3-Deoxy-D-manno-octulosonyl-lipid IV(A) + CMP (R04658, EC 2.4.99.12). Catalysed by 3-deoxy-D-manno-octulosonic-acid transferase: ACT01_04955.
8) 3-Deoxy-D-manno-octulosonyl-lipid IV(A) <=> KDO2-lipid IVA. 3-Deoxy-D-manno-octulosonyl-lipid IV(A) + CMP-3-deoxy-D-manno-octulosonate <=> KDO2-lipid IVA + CMP (R05074, EC 2.4.99.13). Catalysed by 3-deoxy-D-manno-octulosonic-acid transferase: ACT01_04955.
9) KDO2-lipid IVA <=> Lauroyl-KDO2-lipid IV(A). Dodecanoyl-[acyl-carrier protein] + KDO2-lipid IVA <=> Lauroyl-KDO2-lipid IV(A) + Acyl-carrier protein (R05146, EC 2.3.1.241). Catalysed by Kdo2-lipid IVA lauroyltransferase/acyltransferase: ACT01_04985.
10) Lauroyl-KDO2-lipid IV(A) <=> KDO2-lipid A. Reaction R05075. No gene is listed for this step.

## Lysine biosynthesis, succinyl-DAP pathway, aspartate => lysine (module M00016, partly present)
1) L-Aspartate <=> 4-Phospho-L-aspartate. Reaction R00480 (ACT01_10755), as in step 1 of module M00527.
2) 4-Phospho-L-aspartate <=> L-Aspartate 4-semialdehyde. Reaction R02291 (ACT01_07675), as in step 2 of module M00527.
3) L-Aspartate 4-semialdehyde <=> (2S,4S)-4-Hydroxy-2,3,4,5-tetrahydrodipicolinate. Reaction R10147 (ACT01_07680), as in step 3 of module M00527.
4) (2S,4S)-4-Hydroxy-2,3,4,5-tetrahydrodipicolinate <=> 2,3,4,5-Tetrahydrodipicolinate. Reaction R04198 (ACT01_07670), as in step 4 of module M00527. Alternatively: Reaction R04199 (ACT01_07670), as in step 4 of module M00527.
5) 2,3,4,5-Tetrahydrodipicolinate <=> N-Succinyl-2-L-amino-6-oxoheptanedioate. Reaction R04365. No gene is listed for this step.
6) N-Succinyl-2-L-amino-6-oxoheptanedioate <=> N-Succinyl-LL-2,6-diaminoheptanedioate. N-Succinyl-LL-2,6-diaminoheptanedioate + 2-Oxoglutarate <=> N-Succinyl-2-L-amino-6-oxoheptanedioate + L-Glutamate (R04475, EC 2.6.1.17). Catalysed by acetylornithine/N-succinyldiaminopimelate aminotransferase: ACT01_11965.
7) N-Succinyl-LL-2,6-diaminoheptanedioate <=> LL-2,6-Diaminoheptanedioate. N-Succinyl-LL-2,6-diaminoheptanedioate + H2O <=> Succinate + LL-2,6-Diaminoheptanedioate (R02734, EC 3.5.1.18). Catalysed by succinyl-diaminopimelate desuccinylase: ACT01_02840.
8) LL-2,6-Diaminoheptanedioate <=> meso-2,6-Diaminoheptanedioate. Reaction R02735 (ACT01_01875), as in step 6 of module M00527.
9) meso-2,6-Diaminoheptanedioate <=> L-Lysine. Reaction R00451 (ACT01_00035), as in step 7 of module M00527.

## Riboflavin biosynthesis, plants and bacteria, GTP => riboflavin/FMN/FAD (module M00125, partly present)
1) GTP <=> 2,5-Diamino-6-(5-phospho-D-ribosylamino)pyrimidin-4(3H)-one. GTP + 4 H2O <=> Formate + 2,5-Diamino-6-(5-phospho-D-ribosylamino)pyrimidin-4(3H)-one + 2 Orthophosphate (R00425, EC 3.5.4.25). Catalysed by 3,4-dihydroxy 2-butanone 4-phosphate synthase / GTP cyclohydrolase II: ribB (ACT01_11610), ACT01_04575.
2) 2,5-Diamino-6-(5-phospho-D-ribosylamino)pyrimidin-4(3H)-one <=> 5-Amino-6-(5'-phosphoribosylamino)uracil. 2,5-Diamino-6-(5-phospho-D-ribosylamino)pyrimidin-4(3H)-one + H2O <=> 5-Amino-6-(5'-phosphoribosylamino)uracil + Ammonia (R03459, EC 3.5.4.26). Catalysed by diaminohydroxyphosphoribosylaminopyrimidine deaminase / 5-amino-6-(5-phosphoribosylamino)uracil reductase: ACT01_07860.
3) 5-Amino-6-(5'-phosphoribosylamino)uracil <=> 5-Amino-6-(5'-phospho-D-ribitylamino)uracil. 5-Amino-6-(5'-phospho-D-ribitylamino)uracil + NADP+ <=> 5-Amino-6-(5'-phosphoribosylamino)uracil + NADPH + H+ (R03458, EC 1.1.1.193). Catalysed by diaminohydroxyphosphoribosylaminopyrimidine deaminase / 5-amino-6-(5-phosphoribosylamino)uracil reductase: ACT01_07860.
4) 5-Amino-6-(5'-phospho-D-ribitylamino)uracil <=> 5-Amino-6-(1-D-ribitylamino)uracil. Reaction R07280. No gene is listed for this step.
5) New starting compound: D-Ribulose 5-phosphate <=> L-3,4-Dihydroxybutan-2-one 4-phosphate. D-Ribulose 5-phosphate <=> L-3,4-Dihydroxybutan-2-one 4-phosphate + Formate (R07281, EC 4.1.99.12). Catalysed by 3,4-dihydroxy 2-butanone 4-phosphate synthase: ribB; 3,4-dihydroxy 2-butanone 4-phosphate synthase / GTP cyclohydrolase II: ribB, ACT01_04575.
6) 5-Amino-6-(1-D-ribitylamino)uracil + L-3,4-Dihydroxybutan-2-one 4-phosphate <=> 6,7-Dimethyl-8-(D-ribityl)lumazine. 5-Amino-6-(1-D-ribitylamino)uracil + L-3,4-Dihydroxybutan-2-one 4-phosphate <=> 6,7-Dimethyl-8-(D-ribityl)lumazine + 2 H2O + Orthophosphate (R04457, EC 2.5.1.78). Catalysed by 6,7-dimethyl-8-ribityllumazine synthase: ribH (ACT01_07870).
7) 6,7-Dimethyl-8-(D-ribityl)lumazine <=> Riboflavin. 2 6,7-Dimethyl-8-(D-ribityl)lumazine <=> Riboflavin + 5-Amino-6-(1-D-ribitylamino)uracil (R00066, EC 2.5.1.9). Catalysed by riboflavin synthase: ACT01_07865.
8) Riboflavin <=> FMN. ATP + Riboflavin <=> ADP + FMN (R00549, EC 2.7.1.26). Catalysed by riboflavin kinase / FMN adenylyltransferase: ACT01_05530.
9) FMN <=> FAD. ATP + FMN <=> Diphosphate + FAD (R00161, EC 2.7.7.2). Catalysed by riboflavin kinase / FMN adenylyltransferase: ACT01_05530.

## Pentose phosphate pathway (Pentose phosphate cycle) (module M00004, partly present)
1) beta-D-Glucose 6-phosphate <=> D-Glucono-1,5-lactone 6-phosphate. Reaction R02736 or R10907. No gene is listed for this step.
2) D-Glucono-1,5-lactone 6-phosphate <=> 6-Phospho-D-gluconate. Reaction R02035. No gene is listed for this step.
3) 6-Phospho-D-gluconate <=> D-Ribulose 5-phosphate. 6-Phospho-D-gluconate + NADP+ <=> D-Ribulose 5-phosphate + CO2 + NADPH + H+ (R01528, EC 1.1.1.44). Catalysed by 6-phosphogluconate dehydrogenase: ACT01_09360. Alternatively: 6-Phospho-D-gluconate + NAD+ <=> D-Ribulose 5-phosphate + CO2 + NADH + H+ (R10221, EC 1.1.1.343). Catalysed by 6-phosphogluconate dehydrogenase: ACT01_09360.
4) D-Ribulose 5-phosphate <=> D-Xylulose 5-phosphate. Reaction R01529 (ACT01_07855), as in step 13 of module M00165.
5) From the product of step 3: D-Ribulose 5-phosphate <=> D-Ribose 5-phosphate. Reaction R01056 (ACT01_07440), as in step 12 of module M00165.
6) D-Ribose 5-phosphate + D-Xylulose 5-phosphate <=> Sedoheptulose 7-phosphate + D-Glyceraldehyde 3-phosphate. Reaction R01641 (ACT01_03430, ACT01_03435, ACT01_06645, ACT01_06650, ACT01_12925, ACT01_12930), as in step 11 of module M00165.
7) Sedoheptulose 7-phosphate + D-Glyceraldehyde 3-phosphate <=> D-Erythrose 4-phosphate + D-Fructose 6-phosphate. Reaction R08575. No gene is listed for this step.
8) D-Erythrose 4-phosphate + D-Xylulose 5-phosphate <=> D-Fructose 6-phosphate + D-Glyceraldehyde 3-phosphate. Reaction R01067 (ACT01_03430, ACT01_03435, ACT01_06645, ACT01_06650, ACT01_12925, ACT01_12930), as in step 7 of module M00165.
9) D-Fructose 6-phosphate <=> alpha-D-Glucose 6-phosphate. Reaction R13199 (ACT01_03800), as in step 2 of module M00001.
10) alpha-D-Glucose 6-phosphate <=> beta-D-Glucose 6-phosphate (R02739, EC 5.3.1.9). Catalysed by glucose-6-phosphate isomerase: ACT01_03800.

## Methionine biosynthesis, aspartate => homoserine => methionine (module M00017, partly present)
1) L-Aspartate <=> 4-Phospho-L-aspartate. Reaction R00480 (ACT01_10755), as in step 1 of module M00527.
2) 4-Phospho-L-aspartate <=> L-Aspartate 4-semialdehyde. Reaction R02291 (ACT01_07675), as in step 2 of module M00527.
3) L-Aspartate 4-semialdehyde <=> L-Homoserine. Reaction R01773 (ACT01_01290), as in step 3 of module M00018. Alternatively: Reaction R01775 (ACT01_01290), as in step 3 of module M00018.
4) L-Homoserine <=> O-Succinyl-L-homoserine. Succinyl-CoA + L-Homoserine <=> CoA + O-Succinyl-L-homoserine (R01777, EC 2.3.1.46). Catalysed by homoserine O-succinyltransferase/O-acetyltransferase: ACT01_07450.
5) O-Succinyl-L-homoserine <=> L-Cystathionine. Reaction R03260. No gene is listed for this step.
6) From the product of step 3: L-Homoserine <=> O-Phospho-L-homoserine. Reaction R01771 (ACT01_01285), as in step 4 of module M00018.
7) O-Phospho-L-homoserine <=> L-Cystathionine. Reaction R13363. No gene is listed for this step.
8) L-Cystathionine <=> L-Homocysteine. L-Cystathionine + H2O <=> L-Homocysteine + Ammonia + Pyruvate (R01286, EC 4.4.1.13). Catalysed by cysteine-S-conjugate beta-lyase: ACT01_03680, ACT01_07740.
9) L-Homocysteine <=> L-Methionine. 5-Methyltetrahydrofolate + L-Homocysteine <=> Tetrahydrofolate + L-Methionine (R00946, EC 2.1.1.13). Catalysed by 5-methyltetrahydrofolate--homocysteine methyltransferase: ACT01_08435.

## Cobalamin biosynthesis, aerobic, uroporphyrinogen III => precorrin 2 => cobyrinate a,c-diamide (module M00925, partly present)
1) Uroporphyrinogen III <=> Precorrin 2. Reaction R03194 (ACT01_04060), as in step 1 of module M00924.
2) Precorrin 2 <=> Precorrin 3A. S-Adenosyl-L-methionine + Precorrin 2 <=> S-Adenosyl-L-homocysteine + Precorrin 3A + H+ (R03948, EC 2.1.1.130). Catalysed by precorrin-2/cobalt-factor-2 C20-methyltransferase: ACT01_08350.
3) Precorrin 3A <=> Precorrin 3B. Reaction R05217. No gene is listed for this step.
4) Precorrin 3B <=> Precorrin 4. S-Adenosyl-L-methionine + Precorrin 3B <=> S-Adenosyl-L-homocysteine + Precorrin 4 (R05180, EC 2.1.1.131). Catalysed by precorrin-3B C17-methyltransferase / cobalt-factor III methyltransferase: ACT01_08365.
5) Precorrin 4 <=> Precorrin 5. S-Adenosyl-L-methionine + Precorrin 4 <=> S-Adenosyl-L-homocysteine + Precorrin 5 (R05181, EC 2.1.1.133). Catalysed by precorrin-4/cobalt-precorrin-4 C11-methyltransferase: cbiF.
6) Precorrin 5 <=> Precorrin 6X. Reaction R05219. No gene is listed for this step.
7) Precorrin 6X <=> Precorrin 6Y. Precorrin 6Y + NADP+ <=> Precorrin 6X + NADPH + H+ (R05150, EC 1.3.1.54). Catalysed by precorrin-6A/cobalt-precorrin-6A reductase: ACT01_08370.
8) Precorrin 6Y <=> Precorrin 8X. 2 S-Adenosyl-L-methionine + Precorrin 6Y <=> 2 S-Adenosyl-L-homocysteine + Precorrin 8X + CO2 (R05149, EC 2.1.1.132). Catalysed by precorrin-6B C5,15-methyltransferase / cobalt-precorrin-6B C5,C15-methyltransferase: ACT01_08375.
9) Precorrin 8X <=> Hydrogenobyrinate (R05177, EC 5.4.99.61). Catalysed by precorrin-8X/cobalt-precorrin-8 methylmutase: cbiC.
10) Hydrogenobyrinate <=> Hydrogenobyrinate a,c diamide. Hydrogenobyrinate + 2 L-Glutamine + 2 ATP + 2 H2O <=> Hydrogenobyrinate a,c diamide + 2 Orthophosphate + 2 L-Glutamate + 2 ADP (R05224, EC 6.3.5.9). Catalysed by cobyrinic acid a,c-diamide synthase: ACT01_08380.
11) Hydrogenobyrinate a,c diamide <=> Cob(II)yrinate a,c diamide. Reaction R05227. No gene is listed for this step.

## Thiamine biosynthesis, prokaryotes, AIR (+ DXP/tyrosine) => TMP/TPP (module M00127, partly present)
1) Sulfur-carrier protein <=> Adenylyl-[sulfur-carrier protein]. Sulfur-carrier protein + ATP <=> Adenylyl-[sulfur-carrier protein] + Diphosphate (R07459, EC 2.7.7.73). Catalysed by sulfur carrier protein ThiS adenylyltransferase: ACT01_05960.
2) Adenylyl-[sulfur-carrier protein] <=> Thiocarboxy-[sulfur-carrier protein]. Reaction R07461. No gene is listed for this step.
3) New starting compound: L-Tyrosine <=> Iminoglycine. L-Tyrosine + S-Adenosyl-L-methionine + Reduced acceptor <=> Iminoglycine + 4-Cresol + 5'-Deoxyadenosine + L-Methionine + Acceptor (R10246, EC 4.1.99.19). Catalysed by 2-iminoacetate synthase: ACT01_12990.
4) 1-Deoxy-D-xylulose 5-phosphate + Iminoglycine + Thiocarboxy-[sulfur-carrier protein] <=> 2-[(2R,5Z)-2-Carboxy-4-methylthiazol-5(2H)-ylidene]ethyl phosphate. 1-Deoxy-D-xylulose 5-phosphate + Iminoglycine + Thiocarboxy-[sulfur-carrier protein] <=> 2-[(2R,5Z)-2-Carboxy-4-methylthiazol-5(2H)-ylidene]ethyl phosphate + Sulfur-carrier protein + 2 H2O (R10247, EC 2.8.1.10). Catalysed by thiazole synthase: ACT01_12985.
5) 2-[(2R,5Z)-2-Carboxy-4-methylthiazol-5(2H)-ylidene]ethyl phosphate <=> 2-(2-Carboxy-4-methylthiazol-5-yl)ethyl phosphate. Reaction R09977. No gene is listed for this step.
6) New starting compound: Aminoimidazole ribotide <=> 4-Amino-2-methyl-5-(phosphooxymethyl)pyrimidine. Aminoimidazole ribotide + S-Adenosyl-L-methionine <=> 4-Amino-2-methyl-5-(phosphooxymethyl)pyrimidine + 5'-Deoxyadenosine + L-Methionine + Formate + CO (R03472, EC 4.1.99.17). Catalysed by phosphomethylpyrimidine synthase: ACT01_07960.
7) 4-Amino-2-methyl-5-(phosphooxymethyl)pyrimidine <=> 4-Amino-5-hydroxymethyl-2-methylpyrimidine diphosphate. Reaction R04509 (ACT01_03725), as in step 3 of module M00899.
8) 4-Amino-5-hydroxymethyl-2-methylpyrimidine diphosphate + 2-(2-Carboxy-4-methylthiazol-5-yl)ethyl phosphate <=> Thiamin monophosphate. 4-Amino-5-hydroxymethyl-2-methylpyrimidine diphosphate + 2-(2-Carboxy-4-methylthiazol-5-yl)ethyl phosphate <=> Thiamin monophosphate + Diphosphate + CO2 (R10712, EC 2.5.1.3). Catalysed by thiamine-phosphate pyrophosphorylase: ACT01_07195, ACT01_13110.
9) Thiamin monophosphate <=> Thiamin diphosphate. ATP + Thiamin monophosphate <=> ADP + Thiamin diphosphate (R00617, EC 2.7.4.16). Catalysed by thiamine-monophosphate kinase: ACT01_11250.

## Heme biosynthesis, plants and bacteria, glutamate => heme (module M00121, partly present)
1) L-Glutamate <=> L-Glutamyl-tRNA(Glu). tRNA(Glu) + L-Glutamate + ATP <=> L-Glutamyl-tRNA(Glu) + Diphosphate + AMP (R05578, EC 6.1.1.17, 6.1.1.24). Catalysed by glutamyl-tRNA synthetase: ACT01_00390; nondiscriminating glutamyl-tRNA synthetase: ACT01_06510.
2) L-Glutamyl-tRNA(Glu) <=> (S)-4-Amino-5-oxopentanoate. L-Glutamyl-tRNA(Glu) + NADPH + H+ <=> (S)-4-Amino-5-oxopentanoate + tRNA(Glu) + NADP+ (R04109, EC 1.2.1.70). Catalysed by glutamyl-tRNA reductase: ACT01_04010.
3) (S)-4-Amino-5-oxopentanoate <=> 5-Aminolevulinate. 5-Aminolevulinate <=> (S)-4-Amino-5-oxopentanoate (R02272, EC 5.4.3.8). Catalysed by glutamate-1-semialdehyde 2,1-aminomutase: ACT01_04005.
4) 5-Aminolevulinate <=> Porphobilinogen. 2 5-Aminolevulinate <=> Porphobilinogen + 2 H2O (R00036, EC 4.2.1.24). Catalysed by porphobilinogen synthase: ACT01_04055.
5) Porphobilinogen <=> Hydroxymethylbilane. 4 Porphobilinogen + H2O <=> Hydroxymethylbilane + 4 Ammonia (R00084, EC 2.5.1.61). Catalysed by hydroxymethylbilane synthase: ACT01_04065.
6) Hydroxymethylbilane <=> Uroporphyrinogen III. Hydroxymethylbilane <=> Uroporphyrinogen III + H2O (R03165, EC 4.2.1.75). Catalysed by uroporphyrinogen III methyltransferase / synthase: ACT01_04060.
7) Uroporphyrinogen III <=> Coproporphyrinogen III. Uroporphyrinogen III <=> Coproporphyrinogen III + 4 CO2 (R03197, EC 4.1.1.37). Catalysed by uroporphyrinogen decarboxylase: ACT01_03645.
8) Coproporphyrinogen III <=> Protoporphyrinogen IX. Reaction R03220 or R06895. No gene is listed for this step.
9) Protoporphyrinogen IX <=> Protoporphyrin. Reaction R03222 or R09489 or R12605. No gene is listed for this step.
10) Protoporphyrin <=> Heme. Reaction R00310. No gene is listed for this step.

## Shikimate pathway, phosphoenolpyruvate + erythrose-4P => chorismate (module M00022, partly present)
1) Phosphoenolpyruvate + D-Erythrose 4-phosphate <=> 2-Dehydro-3-deoxy-D-arabino-heptonate 7-phosphate. Phosphoenolpyruvate + D-Erythrose 4-phosphate + H2O <=> 2-Dehydro-3-deoxy-D-arabino-heptonate 7-phosphate + Orthophosphate (R01826, EC 2.5.1.54). Catalysed by 3-deoxy-7-phosphoheptulonate synthase: ACT01_03885.
2) 2-Dehydro-3-deoxy-D-arabino-heptonate 7-phosphate <=> 3-Dehydroquinate. 2-Dehydro-3-deoxy-D-arabino-heptonate 7-phosphate <=> 3-Dehydroquinate + Orthophosphate (R03083, EC 4.2.3.4). Catalysed by 3-dehydroquinate synthase: ACT01_12010.
3) 3-Dehydroquinate <=> 3-Dehydroshikimate. 3-Dehydroquinate <=> 3-Dehydroshikimate + H2O (R03084, EC 4.2.1.10). Catalysed by 3-dehydroquinate dehydratase I: ACT01_11980.
4) 3-Dehydroshikimate <=> Shikimate. Reaction R02413. No gene is listed for this step.
5) Shikimate <=> Shikimate 3-phosphate. ATP + Shikimate <=> ADP + Shikimate 3-phosphate (R02412, EC 2.7.1.71). Catalysed by shikimate kinase: ACT01_10305, ACT01_11985.
6) Shikimate 3-phosphate <=> 5-O-(1-Carboxyvinyl)-3-phosphoshikimate. Phosphoenolpyruvate + Shikimate 3-phosphate <=> Orthophosphate + 5-O-(1-Carboxyvinyl)-3-phosphoshikimate (R03460, EC 2.5.1.19). Catalysed by 3-phosphoshikimate 1-carboxyvinyltransferase: ACT01_12005.
7) 5-O-(1-Carboxyvinyl)-3-phosphoshikimate <=> Chorismate. 5-O-(1-Carboxyvinyl)-3-phosphoshikimate <=> Chorismate + Orthophosphate (R01714, EC 4.2.3.5). Catalysed by chorismate synthase: ACT01_12000.

## De novo pyrimidine biosynthesis, glutamine (+ PRPP) => UMP (module M00051, partly present)
1) L-Glutamine <=> Carbamoyl phosphate. 2 ATP + L-Glutamine + HCO3- + H2O <=> 2 ADP + Orthophosphate + L-Glutamate + Carbamoyl phosphate (R00575, EC 6.3.5.5). Catalysed by carbamoyl-phosphate synthase large subunit: ACT01_01025, ACT01_05590; carbamoyl-phosphate synthase small subunit: ACT01_01030.
2) Carbamoyl phosphate <=> N-Carbamoyl-L-aspartate. Carbamoyl phosphate + L-Aspartate <=> Orthophosphate + N-Carbamoyl-L-aspartate (R01397, EC 2.1.3.2). Catalysed by aspartate carbamoyltransferase catalytic subunit: ACT01_01040.
3) N-Carbamoyl-L-aspartate <=> (S)-Dihydroorotate. (S)-Dihydroorotate + H2O <=> N-Carbamoyl-L-aspartate (R01993, EC 3.5.2.3). Catalysed by dihydroorotase: ACT01_01035.
4) (S)-Dihydroorotate <=> Orotate. (S)-Dihydroorotate + NAD+ <=> Orotate + H+ + NADH (R01869, EC 1.3.1.14). Catalysed by dihydroorotate dehydrogenase electron transfer subunit: ACT01_09375; dihydroorotate dehydrogenase (NAD+) catalytic subunit: ACT01_09370.
5) Orotate + 5-Phospho-alpha-D-ribose 1-diphosphate <=> Orotidine 5'-phosphate. Orotidine 5'-phosphate + Diphosphate <=> Orotate + 5-Phospho-alpha-D-ribose 1-diphosphate (R01870, EC 2.4.2.10). Catalysed by orotate phosphoribosyltransferase: ACT01_01060.
6) Orotidine 5'-phosphate <=> UMP. Orotidine 5'-phosphate <=> UMP + CO2 (R00965, EC 4.1.1.23). Catalysed by orotidine-5'-phosphate decarboxylase: ACT01_01065.

## C5 isoprenoid biosynthesis, non-mevalonate pathway (module M00096, partly present)
1) D-Glyceraldehyde 3-phosphate + Pyruvate <=> 1-Deoxy-D-xylulose 5-phosphate. Reaction R05636. No gene is listed for this step.
2) 1-Deoxy-D-xylulose 5-phosphate <=> 2-C-Methyl-D-erythritol 4-phosphate. 2-C-Methyl-D-erythritol 4-phosphate + NADP+ <=> 1-Deoxy-D-xylulose 5-phosphate + NADPH + H+ (R05688, EC 1.1.1.267). Catalysed by 1-deoxy-D-xylulose-5-phosphate reductoisomerase: ACT01_09925.
3) 2-C-Methyl-D-erythritol 4-phosphate <=> 4-(Cytidine 5'-diphospho)-2-C-methyl-D-erythritol. 2-C-Methyl-D-erythritol 4-phosphate + CTP <=> 4-(Cytidine 5'-diphospho)-2-C-methyl-D-erythritol + Diphosphate (R05633, EC 2.7.7.60). Catalysed by 2-C-methyl-D-erythritol 4-phosphate cytidylyltransferase / 2-C-methyl-D-erythritol 2,4-cyclodiphosphate synthase: ACT01_06505.
4) 4-(Cytidine 5'-diphospho)-2-C-methyl-D-erythritol <=> 2-Phospho-4-(cytidine 5'-diphospho)-2-C-methyl-D-erythritol. 4-(Cytidine 5'-diphospho)-2-C-methyl-D-erythritol + ATP <=> 2-Phospho-4-(cytidine 5'-diphospho)-2-C-methyl-D-erythritol + ADP (R05634, EC 2.7.1.148). Catalysed by 4-diphosphocytidyl-2-C-methyl-D-erythritol kinase: ACT01_04755.
